GCA_003697165.2 (dienerlab/2026_strain_course): L-sorbose degradation
Organism: an organism or community that the file does not name
3 reactions and 5 genes.

1. rxn02313, EC 1.1.1.-
   H+ + NADPH + L-Sorbose 1P <-> NADP + Sorbitol 6-phosphate  (cytosol)
   Genes: CP033092_2_4266 or CP033092_2_866

2. D-sorbitol-6-phosphate:NAD 2-oxidoreductase, EC 1.1.1.140
   NAD + Sorbitol 6-phosphate <-> H+ + NADH + D-fructose-6-phosphate  (cytosol)
   Genes: CP033092_2_1099 or CP033092_2_4261

3. D-Mannitol-1-phosphate:NAD+ 5-oxidoreductase, EC 1.1.1.17
   NAD + D-mannitol-1-phosphate <-> H+ + NADH + 6-O-phosphonato-beta-D-fructofuranose  (cytosol)
   Genes: CP033092_2_108 or CP033092_2_1099 or CP033092_2_4261 or CP033092_2_4266 or CP033092_2_866